ecoli_k12-draft (kshitijtandon/fisabio-gapseq-workshop): putrescine degradation V
Organism: an organism or community that the file does not name
3 reactions and 8 genes.

reaction | equation | compartment | EC | gene rule | PMID
3-aminopropanal:NAD+ oxidoreductase | 2 H+ + NADH + beta-Alanine ⇌ H2O + NAD + 3-Aminopropanal | cytosol | 1.2.1.5 | NP_414846.1 or NP_415816.1 or NP_415903.4 or NP_415933.1 or NP_415961.1 or NP_416042.2 or NP_417147.1 or NP_418045.4 | -
4-aminobutanal:NAD+ 1-oxidoreductase | H2O + NAD + 4-Aminobutanal → 2 H+ + NADH + GABA | cytosol | 1.2.1.19, 1.5.1.35 | NP_414846.1 or NP_415816.1 or NP_415903.4 or NP_415933.1 or NP_415961.1 or NP_416042.2 or NP_417147.1 or NP_418045.4 | -
1-pyrroline dehydrogenase | 2 H2O + NAD + 1-Pyrroline → 2 H+ + NADH + GABA | cytosol | 1.2.1.19, 1.5.1.35 | NP_414846.1 or NP_415816.1 or NP_415903.4 or NP_415933.1 or NP_415961.1 or NP_416042.2 or NP_417147.1 or NP_418045.4 | -

Genes: NP_414846.1, NP_415816.1, NP_415903.4, NP_415933.1, NP_415961.1, NP_416042.2, NP_417147.1, NP_418045.4